Histidine metabolism in Saccharomyces cerevisiae S288C
Subsystem of ecModel_batch (SysBioChalmers/workshops), a genome-scale metabolic model of Saccharomyces cerevisiae S288C. It holds 33 reactions and 13 genes.

1. aldehyde dehydrogenase (3-aminopropanal, NAD) (arm) (arm_r_0172)
   3-aminopropanal + H2O + NAD -> pmet_r_0172  (cytoplasm)
   Genes: HFD1 or ALD3 or ALD2

2. aldehyde dehydrogenase (3-aminopropanal, NAD) (No1) (r_0172No1)
   pmet_r_0172 + 4.1152e-06 prot_Q04458 -> beta-alanine + 2 H+ + NADH  (cytoplasm)
   Genes: HFD1

3. aldehyde dehydrogenase (3-aminopropanal, NAD) (No2) (r_0172No2)
   pmet_r_0172 + 4.1152e-06 prot_P54114 -> beta-alanine + 2 H+ + NADH  (cytoplasm)
   Genes: ALD3

4. aldehyde dehydrogenase (3-aminopropanal, NAD) (No3) (r_0172No3)
   pmet_r_0172 + 8.7627e-06 prot_P47771 -> beta-alanine + 2 H+ + NADH  (cytoplasm)
   Genes: ALD2

5. aldehyde dehydrogenase (acetaldehyde, NADP) (No1) (r_0173No1)
   acetaldehyde + H2O + NADP(+) + 1.2626e-05 prot_P54115 -> acetate + 2 H+ + NADPH  (cytoplasm)
   Genes: ALD6

6. aldehyde dehydrogenase (acetylaldehyde, NAD) (No1) (r_0174No1)
   acetaldehyde [mitochondrion] + H2O [mitochondrion] + NAD [mitochondrion] + 7.7375e-06 prot_P46367 [cytoplasm] -> acetate [mitochondrion] + 2 H+ [mitochondrion] + NADH [mitochondrion]
   Genes: ALD4

7. aldehyde dehydrogenase (acetylaldehyde, NADP) (arm) (arm_r_0175)
   acetaldehyde + H2O + NADP(+) -> pmet_r_0175  (mitochondrion)
   Genes: ALD5 or ALD4

8. aldehyde dehydrogenase (acetylaldehyde, NADP) (No1) (r_0175No1)
   pmet_r_0175 [mitochondrion] + 7.7375e-06 prot_P40047 [cytoplasm] -> acetate [mitochondrion] + 2 H+ [mitochondrion] + NADPH [mitochondrion]
   Genes: ALD5

9. aldehyde dehydrogenase (acetylaldehyde, NADP) (No2) (r_0175No2)
   7.7375e-06 prot_P46367 [cytoplasm] + pmet_r_0175 [mitochondrion] -> acetate [mitochondrion] + 2 H+ [mitochondrion] + NADPH [mitochondrion]
   Genes: ALD4

10. aldehyde dehydrogenase (indole-3-acetaldehyde, NAD) (No1) (r_0176No1)
   H2O [mitochondrion] + indol-3-ylacetaldehyde [mitochondrion] + NAD [mitochondrion] + 3.9085e-06 prot_P46367 [cytoplasm] -> 2 H+ [mitochondrion] + indole-3-acetate [mitochondrion] + NADH [mitochondrion]
   Genes: ALD4

11. aldehyde dehydrogenase (indole-3-acetaldehyde, NADP) (No1) (r_0177No1)
   H2O + indol-3-ylacetaldehyde + NADP(+) + 1.2626e-05 prot_P54115 -> 2 H+ + indole-3-acetate + NADPH  (cytoplasm)
   Genes: ALD6

12. aldehyde dehydrogenase (indole-3-acetaldehyde, NADP) (arm) (arm_r_0178)
   H2O + indol-3-ylacetaldehyde + NADP(+) -> pmet_r_0178  (mitochondrion)
   Genes: ALD5 or ALD4

13. aldehyde dehydrogenase (indole-3-acetaldehyde, NADP) (No1) (r_0178No1)
   3.9085e-06 prot_P40047 [cytoplasm] + pmet_r_0178 [mitochondrion] -> 2 H+ [mitochondrion] + indole-3-acetate [mitochondrion] + NADPH [mitochondrion]
   Genes: ALD5

14. aldehyde dehydrogenase (indole-3-acetaldehyde, NADP) (No2) (r_0178No2)
   3.9085e-06 prot_P46367 [cytoplasm] + pmet_r_0178 [mitochondrion] -> 2 H+ [mitochondrion] + indole-3-acetate [mitochondrion] + NADPH [mitochondrion]
   Genes: ALD4

15. aldehyde dehydrogenase (phenylacetaldehyde, NAD) (arm) (arm_r_0185)
   H2O + NAD + phenylacetaldehyde -> pmet_r_0185  (cytoplasm)
   Genes: ALD3 or ALD2

16. aldehyde dehydrogenase (phenylacetaldehyde, NAD) (No1) (r_0185No1)
   5.5556e-06 prot_P54114 + pmet_r_0185 -> 2 H+ + NADH + phenylacetic acid  (cytoplasm)
   Genes: ALD3

17. aldehyde dehydrogenase (phenylacetaldehyde, NAD) (No2) (r_0185No2)
   8.7627e-06 prot_P47771 + pmet_r_0185 -> 2 H+ + NADH + phenylacetic acid  (cytoplasm)
   Genes: ALD2

18. Aminobutyraldehyde dehydrogenase (No1) (r_0201No1)
   4-aminobutanal [mitochondrion] + H2O [mitochondrion] + NAD [mitochondrion] + 3.9085e-06 prot_P46367 [cytoplasm] -> gamma-aminobutyrate [mitochondrion] + 2 H+ [mitochondrion] + NADH [mitochondrion]
   Genes: ALD4

19. ATP phosphoribosyltransferase (No1) (r_0225No1)
   ATP + PRPP + 0.00010288 prot_P00498 -> 5-phosphoribosyl-ATP + diphosphate  (cytoplasm)
   Genes: HIS1

20. phosphoribosyl-ATP pyrophosphatase (No1) (r_0910No1)
   5-phosphoribosyl-ATP + H2O + 9.7142e-08 prot_P00815 -> 1-(5-phosphoribosyl)-5'-AMP + diphosphate + H+  (cytoplasm)
   Genes: HIS4

21. phosphoribosyl-AMP cyclohydrolase (No1) (r_0909No1)
   1-(5-phosphoribosyl)-5'-AMP + H2O + 9.7142e-08 prot_P00815 -> 1-(5-phospho-D-ribosyl)-5-[(5-phospho-D-ribosylamino)methylideneamino]imidazole-4-carboxamide  (cytoplasm)
   Genes: HIS4

22. 1-(5-phosphoribosyl)-5-[(5-phosphoribosylamino)methylideneamino)imidazole-4-carboxamide isomerase (No1) (r_0007No1)
   1-(5-phospho-D-ribosyl)-5-[(5-phospho-D-ribosylamino)methylideneamino]imidazole-4-carboxamide + 8.6806e-06 prot_P40545 -> 5-[(5-phospho-1-deoxy-D-ribulos-1-ylamino)methylideneamino]-1-(5-phospho-D-ribosyl)imidazole-4-carboxamide  (cytoplasm)
   Genes: HIS6

23. Imidazole-glycerol-3-phosphate synthase (No1) (r_0563No1)
   5-[(5-phospho-1-deoxy-D-ribulos-1-ylamino)methylideneamino]-1-(5-phospho-D-ribosyl)imidazole-4-carboxamide + L-glutamine + 2.0129e-06 prot_P33734 -> AICAR + D-erythro-1-(imidazol-4-yl)glycerol 3-phosphate + H+ + L-glutamate  (cytoplasm)
   Genes: HIS7

24. imidazoleglycerol-phosphate dehydratase (No1) (r_0564No1)
   D-erythro-1-(imidazol-4-yl)glycerol 3-phosphate + 2.7778e-07 prot_P06633 -> 3-(imidazol-4-yl)-2-oxopropyl dihydrogen phosphate + H2O  (cytoplasm)
   Genes: HIS3

25. histidinol-phosphate transaminase (No1) (r_0538No1)
   3-(imidazol-4-yl)-2-oxopropyl dihydrogen phosphate + L-glutamate + 8.9606e-08 prot_P07172 -> 2-oxoglutarate + L-histidinol phosphate  (cytoplasm)
   Genes: HIS5

26. histidinol-phosphatase (No1) (r_0537No1)
   H2O + L-histidinol phosphate + 1.298e-07 prot_P38635 -> L-histidinol + phosphate  (cytoplasm)
   Genes: HIS2

27. histidinol dehydrogenase (No1) (r_0536No1)
   H2O + L-histidinol + 2 NAD + 7.9365e-06 prot_P00815 -> 3 H+ + L-histidine + 2 NADH  (cytoplasm)
   Genes: HIS4

28. acetaldehyde dehydrogenase (arm) (arm_r_2116)
   acetaldehyde + H2O + NAD -> pmet_r_2116  (cytoplasm)
   Genes: HFD1 or ALD2 or ALD5 or ALD4

29. acetaldehyde dehydrogenase (No1) (r_2116No1)
   1.41e-05 prot_Q04458 + pmet_r_2116 -> acetate + H+ + NADH  (cytoplasm)
   Genes: HFD1

30. acetaldehyde dehydrogenase (No2) (r_2116No2)
   8.7627e-06 prot_P47771 + pmet_r_2116 -> acetate + H+ + NADH  (cytoplasm)
   Genes: ALD2

31. acetaldehyde dehydrogenase (No3) (r_2116No3)
   7.7375e-06 prot_P40047 + pmet_r_2116 -> acetate + H+ + NADH  (cytoplasm)
   Genes: ALD5

32. acetaldehyde dehydrogenase (No4) (r_2116No4)
   7.7375e-06 prot_P46367 + pmet_r_2116 -> acetate + H+ + NADH  (cytoplasm)
   Genes: ALD4

33. raffinose invertase (No1) (r_4042No1)
   raffinose [extracellular] + 8.6806e-06 prot_P40545 [cytoplasm] -> D-fructose [extracellular] + melibiose [extracellular]
   Genes: HIS6

Genes: HIS6, HFD1, ALD3, ALD2, ALD6, ALD4, ALD5, HIS1, HIS4, HIS2, HIS5, HIS7, HIS3